One subsystem of Lactobacillus salivarius strain AH43348 (Tjmoutinho/Lactobacillus), a genome-scale metabolic model of Ligilactobacillus salivarius: 4 reactions and 4 genes.
The model file names no subsystems; reactions are grouped by the subsystem or pathway that their identifiers have in BiGG, VMH, KEGG or MetaCyc, so a group may be only a fragment of its pathway.

reaction | equation | compartment | EC | gene rule | PMID
2-phenylacetamide amidohydrolase | H2O + H+ + 2-Phenylacetamide ⇌ NH3 + PACT | cytosol | 3.5.1.4 | 1624__SBML_DOTDSBML_DOT__peg_._1994 | -
acetaldehyde:NAD+ oxidoreductase (CoA-acetylating) | NAD + CoA + Acetaldehyde ⇌ NADH + Acetyl-CoA + H+ | cytosol | 1.2.1.10 | 1624__SBML_DOTDSBML_DOT__peg_._1967 | -
(S)-3-hydroxyacyl-CoA:NAD+ oxidoreductase | NAD + 4 H+ + (3S)-3-Hydroxyadipyl-CoA ⇌ NADH + 3-Oxoadipyl-CoA | cytosol | 1.1.1.157, 1.1.1.35 | 1624__SBML_DOTDSBML_DOT__peg_._1100 or 1624__SBML_DOTDSBML_DOT__peg_._1100 | -
L-Phenylalanine:2-oxoglutarate aminotransferase | 2-Oxoglutarate + L-Phenylalanine ⇌ L-Glutamate + Phenylpyruvate | cytosol | 2.6.1.1, 2.6.1.5, 2.6.1.57 | 1624__SBML_DOTDSBML_DOT__peg_._513 | -

Genes: 1624__SBML_DOTDSBML_DOT__peg_._1994, 1624__SBML_DOTDSBML_DOT__peg_._1967, 1624__SBML_DOTDSBML_DOT__peg_._1100, 1624__SBML_DOTDSBML_DOT__peg_._513

Subsystem: Phenylalanine metabolism